Carbohydrate Metabolism in an organism or community that the file does not name
Subsystem of SRR9220391.asm1 (Gibbons-Lab/2021_microbiome_course_data), a genome-scale metabolic model of an organism or community that the file does not name. It holds 10 reactions and 8 genes.
The model file names no subsystems; reactions are grouped by the subsystem or pathway that their identifiers have in BiGG, VMH, KEGG or MetaCyc, so a group may be only a fragment of its pathway.

- H2O + Lactose-6-phosphate <-> D-Galactose 6-phosphate + Beta-D-Glucose in the cytosol. 6-phospho-beta-galactosidase, encoded by k141_49_57.
- ATP + Beta-D-Glucose -> ADP + Beta D glucose 6 phosphate + H+ in the cytosol. ATP D-glucose 6-phosphotransferase, encoded by k141_168_9.
- Arbutin 6-phosphate + H2O -> Beta D glucose 6 phosphate + Hydroquinone in the cytosol. Arbutin 6-phosphate glucohydrolase, encoded by k141_48_65.
- Acetate + ATP -> Acetyl adenylate + Diphosphate in the cytosol. Acetate CoA ligase AMP-forming, encoded by k141_213_96.
- Acetyl adenylate + CoA <-> Acetyl-CoA + AMP in the cytosol. Acetyl adenylate CoA ligase AMP-forming, encoded by k141_213_96.
- ATP + D-Glucose -> ADP + D-Glucose 6-phosphate + H+ in the cytosol. Hexokinase (D-glucose:ATP), encoded by k141_168_9.
- ATP + D-Fructose -> ADP + D-Fructose 6-phosphate + H+ in the cytosol. Hexokinase (D-fructose:ATP), encoded by k141_125_118.
- ATP + Deamino-NAD+ + Ammonium -> AMP + NAD+ + Diphosphate + H+ in the cytosol. NAD synthase (nh3), encoded by k141_213_159.
- ATP + D-Ribose -> ADP + Alpha-D-Ribose 5-phosphate + H+ in the cytosol. Ribokinase reversible, encoded by k141_188_108.
- ATP + D-Tagatose 6-phosphate -> ADP + D-Tagatose 1,6-biphosphate + H+ in the cytosol. Tagatose-6-phosphate kinase, encoded by k141_125_120.

Genes: k141_49_57, k141_213_96, k141_48_65, k141_168_9, k141_125_118, k141_213_159, k141_188_108, k141_125_120